Cationic antimicrobial peptide (CAMP) resistance - Escherichia coli O55:H7 CB9615 (EPEC)
KEGG pathway eok01503
Organism: Escherichia coli O55:H7 CB9615 (EPEC) (Prokaryotes > Bacteria > Enterobacteria > Escherichia)
Projected from a reference pathway through KEGG orthologs, so not all of it need apply to this organism.
Class: Human Diseases > Drug resistance: antimicrobial

[Interactions and regulation (reference wiring, genes placed by orthology)]
C18G peptide activates phoQ.
phoQ activates phoP.
phoP induces expression of pagP, arnB, arnC, arnA, yfbH, arnT, yfbW, yfbJ and pmrD.
pmrD activates basR.
basR induces expression of arnB, arnC, arnA, yfbH, arnT, yfbW, yfbJ and eptA.
basS activates basR.
sapA binds sapB.
sapD binds sapB.
sapF binds sapC.
nlpE activates cpxA.
cpxA activates cpxR.
cpxR induces expression of amiA/amiC/amiB, ybiS group (ybiS, ycfS, ynhG, erfK), degP, dsbA, ppiA and marA.
marA induces expression of acrA/eefA, acrB/G2583_1634 [acrB] and tolC.
acrA/eefA binds acrB/G2583_1634 [acrB].
The complex of acrA/eefA + acrB/G2583_1634 [acrB] binds tolC.
lpxA activates KDO2-lipid A.

[Genes]
phoQ (G2583_1405): sensor protein PhoQ [K07637; EC 2.7.13.3]
phoP (G2583_1406): DNA-binding response regulator in two-component regulatory system with PhoQ [K07660]
eptB (G2583_4283): hypothetical protein [K12975; EC 2.7.8.42]
pagP (G2583_0786): Antimicrobial peptide resistance and lipid A acylation protein PagP [K12973; EC 2.3.1.251]
arnB (G2583_2793): UDP-4-amino-4-deoxy-L-arabinose--oxoglutarate aminotransferase [K07806; EC 2.6.1.87]
arnC (G2583_2794): Undecaprenyl-phosphate 4-deoxy-4-formamido-L-arabinose transferase [K10012; EC 2.4.2.53]
arnA (G2583_2795): Bifunctional polymyxin resistance protein arnA [Includes: UDP-4-amino-4-deoxy-L-arabinose formyltransferase (UDP-L-Ara4N formyltransferase) (ArnAFT)] [K10011; EC 2.1.2.13, 1.1.1.305]
yfbH (G2583_2796): hypothetical protein [K13014; EC 3.5.1.-]
arnT (G2583_2797): Undecaprenyl phosphate-alpha-4-amino-4-deoxy-L-arabinose arabinosyl transferase [K07264; EC 2.4.2.43]
yfbW (G2583_2798): Sucrose-6 phosphate hydrolase [K12962]
yfbJ (G2583_2799): putative transport/receptor protein [K12963]
pmrD (G2583_2800): Polymyxin resistance protein B [K19238]
basS (G2583_4938): Sensor histidine kinase BasS [K07643; EC 2.7.13.3]
basR (G2583_4939): DNA-binding response regulator BasR [K07771]
eptA (G2583_4940): Putative sulfatase [K03760; EC 2.7.8.43]
sapA (G2583_1641): peptide transport periplasmic protein [K19226]
sapB (G2583_1640): Peptide transport system permease protein sapB [K19227]
sapC (G2583_1639): Peptide ABC transporter, permease protein SapC [K19228]
sapD (G2583_1638): Peptide transport system ATP-binding protein sapD [K19229]
sapF (G2583_1637): Peptide transport system, ATP-binding protein SapF [K19230]
nlpE (G2583_0196): Copper homeostasis protein CutF [K06079]
cpxA (G2583_4716): two-component sensor protein [K07640; EC 2.7.13.3]
cpxR (G2583_4717): DNA-binding response regulator in two-component regulatory system with CpxA [K07662]
amiA (G2583_2966): N-acetylmuramoyl-L-alanine amidase [K01448; EC 3.5.1.28]
amiC (G2583_3471): Putative amidase [K01448; EC 3.5.1.28]
amiB (G2583_4996): N-acetylmuramoyl-L-alanine amidase AmiB [K01448; EC 3.5.1.28]
ybiS (G2583_1047): hypothetical protein [K19236]
ycfS (G2583_1373): hypothetical protein [K19236]
ynhG (G2583_2073): LysM domain/ErfK/YbiS/YcfS/YnhG family protein [K19236]
erfK (G2583_2500): Conserved protein with NAD(P)-binding Rossmann-fold domain [K19236]
degP (G2583_0165): Protease do precursor [K04771; EC 3.4.21.107]
dsbA (G2583_4658): Thiol:disulfide interchange protein dsbA precursor [K03673; EC 1.8.4.15]
ppiA (G2583_4069): Peptidyl-prolyl cis-trans isomerase [K03767; EC 5.2.1.8]
marA (G2583_1896): Multiple antibiotic resistance protein marA [K13632]
acrA (G2583_0575): Acriflavine resistance protein A [K03585]
eefA (G2583_1633): Acriflavine resistance protein A [K03585]
acrB (G2583_0574): Acriflavine resistance protein B [K18138]
G2583_1634: putative multidrug-efflux transport protein [K18138]
tolC (G2583_3761): Outer membrane protein TolC [K12340]
lpxA (G2583_0184): Acyl-[acyl-carrier-protein]--UDP-N-acetylglucosamine O-acyltransferase [K00677; EC 2.3.1.129]
